148942.549 (emmamglass/PATHGENN): Methane metabolism
Organism: Streptococcus equi subsp. equi
5 reactions and 5 genes.
The model file names no subsystems; reactions are grouped by the subsystem or pathway that their identifiers have in BiGG, VMH, KEGG or MetaCyc, so a group may be only a fragment of its pathway.
The model names genes by KEGG entries, such as sezo:SeseC_01353. These are probably homologs, not this organism's own genes.

1. 5,10-methylenetetrahydromethanopterin:glycine hydroxymethyltransferase, EC 2.1.2.-, 2.1.2.1
   H4MPT + L-Serine ⇌ 5,10-Methylenetetrahydromethanopterin + H2O + Glycine  (cytosol)
   Genes: sezo:SeseC_01353

2. D-Arabino-Hex-3-Ulose-6-Phosphate Isomerase, EC 5.3.1.27
   D-arabino-6-Phospho-hex-3-ulose ⇌ D-fructose-6-phosphate  (cytosol)
   Genes: beo:BEH_12935

3. Phosphofructokinase, EC 2.7.1.11
   ATP + D-fructose-6-phosphate ⇌ ADP + H+ + D-fructose-1,6-bisphosphate  (cytosol)
   Genes: sez:Sez_0881

4. Fructose-Bisphosphate Aldolase, Putative, EC 4.1.2.13
   Glycerone-phosphate + Glyceraldehyde3-phosphate ⇌ D-fructose-1,6-bisphosphate  (cytosol)
   Genes: sezo:SeseC_02318

5. (2S)-Lactyl-2-Diphospho-5'-Guanosine:7,8-Didemethyl-8-Hydroxy-5-Deazariboflavin Lactylphosphotransferase, EC 2.7.8.28
   7,8-didemethyl-8-hydroxy-5-deazariboflavin + lactyl-(2)-diphospho-(5')-guanosine → 10-[(2S,3S,4R)-5-{[(1S)-1-carboxylatoethyl phosphonato]oxy}-2,3,4-trihydroxypentyl]-8-hydroxy- 2,4-dioxo-2H,3H,4H,10H-pyrimido[4,5-b]quinolin-3-ide + H+ + GMP  (cytosol)
   Genes: mvn:Mevan_1392